Carotenoid biosynthesis in Zymoseptoria tritici
Subsystem of Zymoseptoria_tritici_st99ch_3d1_gca_900184105.ST99CH_3D1-O--79.24207427904297 (icakin/zt-temperature-prothioconazole), a genome-scale metabolic model of Zymoseptoria tritici. It holds 6 reactions and 2 genes.
The model file names no subsystems; reactions are grouped by the subsystem or pathway that their identifiers have in BiGG, VMH, KEGG or MetaCyc, so a group may be only a fragment of its pathway.

reaction | equation | compartment | EC | gene rule | PMID
15-cis-phytoene:acceptor oxidoreductase (1.3.99.28|1.3.99.29|1.3.99.30|1.3.99.31) | 2 ferricytochrome c + 15-cis-phytoene → 2 ferrocytochrome c + all-trans-phytofluene | cytosol | 1.3.99.28, 1.3.99.29, 1.3.99.30, 1.3.99.31 | SMR64691 | -
15-cis-phytoene:acceptor oxidoreductase (1.3.99.28|1.3.99.29|1.3.99.30|1.3.99.31|1.3.5.5) | 2 ferricytochrome c + all-trans-phytofluene → 2 ferrocytochrome c + all-trans-zeta-carotene | cytosol | 1.3.99.28, 1.3.99.29, 1.3.99.30, 1.3.99.31, 1.3.5.5 | SMR64691 | -
zeta-Carotene, hydrogen-donor:oxygen oxidoreductase (1.3.5.6|1.3.99.26|1.3.99.28|1.3.99.30|1.3.99.31) | 2 ferricytochrome c + all-trans-zeta-carotene → 2 ferrocytochrome c + neurosporene | cytosol | 1.3.5.6, 1.3.99.26, 1.3.99.28, 1.3.99.30, 1.3.99.31 | SMR64691 | -
Neurosporene, hydrogen-donor:oxygen oxidoreductase (1.3.5.6|1.3.99.26|1.3.99.30|1.3.99.31) | 2 ferricytochrome c + neurosporene → lycopene + 2 ferrocytochrome c | cytosol | 1.3.5.6, 1.3.99.26, 1.3.99.30, 1.3.99.31 | SMR64691 | -
carotenoid beta-end group lyase (decyclizing) (5.5.1.19) | lycopene → gamma-carotene | cytosol | 5.5.1.19 | SMR64690 | -
carotenoid beta-end group lyase (decyclizing) (5.5.1.19) | gamma-carotene → beta-Carotene | cytosol | 5.5.1.19 | SMR64690 | -

Genes: SMR64691, SMR64690